C2R09 (sirno/niche_expansion_data): Vitamins and Cofactor Biosynthesis
Organism: an organism or community that the file does not name
3 reactions and 3 genes.
The model file names no subsystems; reactions are grouped by the subsystem or pathway that their identifiers have in BiGG, VMH, KEGG or MetaCyc, so a group may be only a fragment of its pathway.

reaction | equation | compartment | EC | gene rule | PMID
Acyl Carrier Protein Synthase | CoA + H2O -> 2 H+ + Pantetheine 4'-phosphate + Adenosine 3',5'-bisphosphate | cytosol | 3.6.1.- | SEED_fig_6666666_289153_peg_1712 | -
Oxygen Independent coproporphyrinogen-III oxidase | 2 S-Adenosyl-L-methionine + Coproporphyrinogen III + 2 NADPH + 2 Ferredoxin (oxidized form 4:2) -> 2 CO2 + 2 5'-Deoxyadenosine + 2 H+ + 2 L-Methionine + 2 NADP+ + Protoporphyrinogen IX + 2 Ferredoxin (reduced form 4:2) | cytosol | - | SEED_fig_6666666_289153_peg_1323 | -
Phosphopantothenate-cysteine ligase | D-4'-Phosphopantothenate + CTP + L-Cysteine -> N-((R)-4-Phosphopantothenoyl)-L-cysteine + CDP + H+ + Phosphate | cytosol | 6.3.2.5 | SEED_fig_6666666_289153_peg_258 | -